One subsystem of Path2Models BMID000000140423, a genome-scale metabolic model of Pseudomonas putida (strain GB-1): 3 reactions and 2 genes.
The model assigns no subsystems; reactions are grouped by the KEGG pathway of their KEGG reaction, so a group may be only a fragment of its pathway. Arrows are two-way because the pipeline did not curate directions.

reaction | equation | compartment | EC | gene rule | PMID
R08042 | H2O + 2-hydroxylamino-4,6-dinitrotoluene + 2 NAD(+) ⇌ 2 H(+) + 2 NADH(2-) + 2,4,6-trinitrotoluene | intracellular | 1.-.-.- | PputGB1_2077 or PputGB1_2677 | -
R08017 | 2 H(+) + 2 NADH(2-) + 2,4,6-trinitrotoluene ⇌ 4-hydroxylamino-2,6-dinitrotoluene + H2O + 2 NAD(+) | intracellular | 1.-.-.- | PputGB1_2077 or PputGB1_2677 | -
R08014 | 2 H(+) + 2,4,6-trinitrotoluene + 2 NADPH ⇌ 4-hydroxylamino-2,6-dinitrotoluene + H2O + 2 NADP(+) | intracellular | 1.-.-.-, 1.7.1.- | PputGB1_2077 or PputGB1_2677 | -

Subsystem: Nitrotoluene degradation